EMBL GEMs Cronobacter sakazakii ATCC 29544: Transport, Inner Membrane (part 1 of 2)
Organism: Cronobacter sakazakii ATCC 29544
276 reactions and 235 genes.
The model file names no subsystems; reactions are grouped by the subsystem or pathway that their identifiers have in BiGG, VMH, KEGG or MetaCyc, so a group may be only a fragment of its pathway.

1. 1,2 diacylglycerol transport via flipping (periplasm to cytoplasm, n-C16:1) (12DGR161tipp)
   1,2-Diacyl-sn-glycerol (dihexadec-9-enoyl, n-C16:1) [periplasm] => 1,2-Diacyl-sn-glycerol (dihexadec-9-enoyl, n-C16:1) [cytosol]

2. 1,2 diacylglycerol transport via flipping (periplasm to cytoplasm, n-C18:1) (12DGR181tipp)
   1,2-Diacyl-sn-glycerol (dioctadec-11-enoyl, n-C18:1) [periplasm] => 1,2-Diacyl-sn-glycerol (dioctadec-11-enoyl, n-C18:1) [cytosol]

3. (R)-Propane-1,2-diol facilitated transport (periplasm) (12PPDRtpp)
   (R)-Propane-1,2-diol [periplasm] <=> (R)-Propane-1,2-diol [cytosol]

4. (S)-Propane-1,2-diol facilitated transport (periplasm) (12PPDStpp)
   (S)-Propane-1,2-diol [periplasm] <=> (S)-Propane-1,2-diol [cytosol]

5. 2-Acyl-sn-glycero-3-phosphatidate (n-C12:0) transporter via facilitated diffusion (periplasm) (2AGPA120tipp)
   2-dodecanoyl-sn-glycerol 3-phosphate [periplasm] => 2-dodecanoyl-sn-glycerol 3-phosphate [cytosol]
   Genes: lplT [WP_007894423_1]

6. 2-Acyl-sn-glycero-3-phosphatidate (n-C14:0) transporter via facilitated diffusion (periplasm) (2AGPA140tipp)
   2-tetradecanoyl-sn-glycerol 3-phosphate [periplasm] => 2-tetradecanoyl-sn-glycerol 3-phosphate [cytosol]
   Genes: lplT [WP_007894423_1]

7. 2-Acyl-sn-glycero-3-phosphatidate (n-C14:1) transporter via facilitated diffusion (periplasm) (2AGPA141tipp)
   2-tetradec-7-enoyl-sn-glycerol 3-phosphate [periplasm] => 2-tetradec-7-enoyl-sn-glycerol 3-phosphate [cytosol]
   Genes: lplT [WP_007894423_1]

8. 2-Acyl-sn-glycero-3-phosphatidate (n-C16:0) transporter via facilitated diffusion (periplasm) (2AGPA160tipp)
   2-hexadecanoyl-sn-glycerol 3-phosphate [periplasm] => 2-hexadecanoyl-sn-glycerol 3-phosphate [cytosol]
   Genes: lplT [WP_007894423_1]

9. 2-Acyl-sn-glycero-3-phosphatidate (n-C16:1) transporter via facilitated diffusion (periplasm) (2AGPA161tipp)
   2-hexadec-9-enoyl-sn-glycerol 3-phosphate [periplasm] => 2-hexadec-9-enoyl-sn-glycerol 3-phosphate [cytosol]
   Genes: lplT [WP_007894423_1]

10. 2-Acyl-sn-glycero-3-phosphatidate (n-C18:0) transporter via facilitated diffusion (periplasm) (2AGPA180tipp)
   2-octadecanoyl-sn-glycerol 3-phosphate [periplasm] => 2-octadecanoyl-sn-glycerol 3-phosphate [cytosol]
   Genes: lplT [WP_007894423_1]

11. 2-Acyl-sn-glycero-3-phosphatidate (n-C18:1) transporter via facilitated diffusion (periplasm) (2AGPA181tipp)
   2-octadec-11-enoyl-sn-glycerol 3-phosphate [periplasm] => 2-octadec-11-enoyl-sn-glycerol 3-phosphate [cytosol]
   Genes: lplT [WP_007894423_1]

12. 2-Acyl-sn-glycero-3-phosphoethanolamine (n-C12:0) transporter via facilitated diffusion (periplasm) (2AGPE120tipp)
   2-Acyl-sn-glycero-3-phosphoethanolamine (n-C12:0) [periplasm] => 2-Acyl-sn-glycero-3-phosphoethanolamine (n-C12:0) [cytosol]
   Genes: lplT [WP_007894423_1]

13. 2-Acyl-sn-glycero-3-phosphoethanolamine (n-C14:0) transporter via facilitated diffusion (periplasm) (2AGPE140tipp)
   2-Acyl-sn-glycero-3-phosphoethanolamine (n-C14:0) [periplasm] => 2-Acyl-sn-glycero-3-phosphoethanolamine (n-C14:0) [cytosol]
   Genes: lplT [WP_007894423_1]

14. 2-Acyl-sn-glycero-3-phosphoethanolamine (n-C14:1) transporter via facilitated diffusion (periplasm) (2AGPE141tipp)
   2-Acyl-sn-glycero-3-phosphoethanolamine (n-C14:1) [periplasm] => 2-Acyl-sn-glycero-3-phosphoethanolamine (n-C14:1) [cytosol]
   Genes: lplT [WP_007894423_1]

15. 2-Acyl-sn-glycero-3-phosphoethanolamine (n-C16:0) transporter via facilitated diffusion (periplasm) (2AGPE160tipp)
   2-Acyl-sn-glycero-3-phosphoethanolamine (n-C16:0) [periplasm] => 2-Acyl-sn-glycero-3-phosphoethanolamine (n-C16:0) [cytosol]
   Genes: lplT [WP_007894423_1]

16. 2-Acyl-sn-glycero-3-phosphoethanolamine (n-C16:1) transporter via facilitated diffusion (periplasm) (2AGPE161tipp)
   2-Acyl-sn-glycero-3-phosphoethanolamine (n-C16:1) [periplasm] => 2-Acyl-sn-glycero-3-phosphoethanolamine (n-C16:1) [cytosol]
   Genes: lplT [WP_007894423_1]

17. 2-Acyl-sn-glycero-3-phosphoethanolamine (n-C18:0) transporter via facilitated diffusion (periplasm) (2AGPE180tipp)
   2-Acyl-sn-glycero-3-phosphoethanolamine (n-C18:0) [periplasm] => 2-Acyl-sn-glycero-3-phosphoethanolamine (n-C18:0) [cytosol]
   Genes: lplT [WP_007894423_1]

18. 2-Acyl-sn-glycero-3-phosphoethanolamine (n-C18:1) transporter via facilitated diffusion (periplasm) (2AGPE181tipp)
   2-Acyl-sn-glycero-3-phosphoethanolamine (n-C18:1) [periplasm] => 2-Acyl-sn-glycero-3-phosphoethanolamine (n-C18:1) [cytosol]
   Genes: lplT [WP_007894423_1]

19. 2-Acyl-sn-glycero-3-phosphoglycerol (n-C12:0) transporter via facilitated diffusion (periplasm) (2AGPG120tipp)
   2-Acyl-sn-glycero-3-phosphoglycerol (n-C12:0) [periplasm] => 2-Acyl-sn-glycero-3-phosphoglycerol (n-C12:0) [cytosol]
   Genes: lplT [WP_007894423_1]

20. 2-Acyl-sn-glycero-3-phosphoglycerol (n-C14:0) transporter via facilitated diffusion (periplasm) (2AGPG140tipp)
   2-Acyl-sn-glycero-3-phosphoglycerol (n-C14:0) [periplasm] => 2-Acyl-sn-glycero-3-phosphoglycerol (n-C14:0) [cytosol]
   Genes: lplT [WP_007894423_1]

21. 2-Acyl-sn-glycero-3-phosphoglycerol (n-C14:1) transporter via facilitated diffusion (periplasm) (2AGPG141tipp)
   2-Acyl-sn-glycero-3-phosphoglycerol (n-C14:1) [periplasm] => 2-Acyl-sn-glycero-3-phosphoglycerol (n-C14:1) [cytosol]
   Genes: lplT [WP_007894423_1]

22. 2-Acyl-sn-glycero-3-phosphoglycerol (n-C16:0) transporter via facilitated diffusion (periplasm) (2AGPG160tipp)
   2-Acyl-sn-glycero-3-phosphoglycerol (n-C16:0) [periplasm] => 2-Acyl-sn-glycero-3-phosphoglycerol (n-C16:0) [cytosol]
   Genes: lplT [WP_007894423_1]

23. 2-Acyl-sn-glycero-3-phosphoglycerol (n-C16:1) transporter via facilitated diffusion (periplasm) (2AGPG161tipp)
   2-Acyl-sn-glycero-3-phosphoglycerol (n-C16:1) [periplasm] => 2-Acyl-sn-glycero-3-phosphoglycerol (n-C16:1) [cytosol]
   Genes: lplT [WP_007894423_1]

24. 2-Acyl-sn-glycero-3-phosphoglycerol (n-C18:0) transporter via facilitated diffusion (periplasm) (2AGPG180tipp)
   2-Acyl-sn-glycero-3-phosphoglycerol (n-C18:0) [periplasm] => 2-Acyl-sn-glycero-3-phosphoglycerol (n-C18:0) [cytosol]
   Genes: lplT [WP_007894423_1]

25. 2-Acyl-sn-glycero-3-phosphoglycerol (n-C18:1) transporter via facilitated diffusion (periplasm) (2AGPG181tipp)
   2-Acyl-sn-glycero-3-phosphoglycerol (n-C18:1) [periplasm] => 2-Acyl-sn-glycero-3-phosphoglycerol (n-C18:1) [cytosol]
   Genes: lplT [WP_007894423_1]

26. 2DHGLCNkt tpp (2DHGLCNkt_tpp)
   H+ [periplasm] + 2-Dehydro-D-gluconate [periplasm] => H+ [cytosol] + 2-Dehydro-D-gluconate [cytosol]
   Genes: CsakCS931_RS16935 [WP_004387606_1]

27. 3,4DHBZ1t LPAREN pp RPAREN (3_4DHBZ1t_pp)
   H+ [periplasm] + 3,4-Dihydroxybenzoate [periplasm] <=> H+ [cytosol] + 3,4-Dihydroxybenzoate [cytosol]
   Genes: CsakCS931_RS05675 [WP_007896034_1]

28. 3-hydroxypropionate transport via proton symport (periplasm) (3HPPtpp)
   3-Hydroxypropanoate [cytosol] + H+ [cytosol] => 3-Hydroxypropanoate [periplasm] + H+ [periplasm]

29. 4 hydroxyphenylacetate transport in via proton symport periplasm (4HOXPACt2pp)
   H+ [periplasm] + 4-Hydroxyphenylacetate [periplasm] => H+ [cytosol] + 4-Hydroxyphenylacetate [cytosol]
   Genes: CsakCS931_RS15930 [WP_004385989_1] or CsakCS931_RS17685 [WP_007899739_1]

30. Acetoacetate transport via proton symport  (periplasm) (ACACt2pp)
   Acetoacetate [periplasm] + H+ [periplasm] <=> Acetoacetate [cytosol] + H+ [cytosol]

31. Acetaldehyde reversible transport (periplasm) (ACALDtpp)
   Acetaldehyde [periplasm] <=> Acetaldehyde [cytosol]
   Genes: none (spontaneous)

32. N-Acetyl-D-glucosamine transport via PEP:Pyr PTS  (periplasm) (ACGAptspp)
   Phosphoenolpyruvate [cytosol] + N-Acetyl-D-glucosamine [periplasm] => N-Acetyl-D-glucosamine 6-phosphate [cytosol] + Pyruvate [cytosol]
   Genes: (ptsH [WP_000487600_1] and nagE [WP_007900507_1]) or (ptsH [WP_000487600_1] and ptsG [WP_004385186_1] and crr [WP_004385842_1]) or (ptsH [WP_000487600_1] and ptsG [WP_004385186_1] and crr [WP_004385842_1] and ptsI [WP_007893743_1])

33. N-acetyl-D-mannosamine transport via PTS  (periplasm) (ACMANAptspp)
   Phosphoenolpyruvate [cytosol] + N-Acetyl-D-mannosamine [periplasm] => N-Acetyl-D-mannosamine 6-phosphate [cytosol] + Pyruvate [cytosol]
   Genes: ptsH [WP_000487600_1] and CsakCS931_RS04295 [WP_004386694_1] and manX [WP_007868556_1] and ptsI [WP_007893743_1] and WP_038860106.1

34. N-acetylneuraminate proton symport (periplasm) (ACNAMt2pp)
   N-Acetylneuraminate [periplasm] + H+ [periplasm] => N-Acetylneuraminate [cytosol] + H+ [cytosol]
   Genes: CsakCS931_RS14235 [WP_004385107_1]

35. O-Acetyl-L-serine export via facilitated transport (ACSERtpp)
   O-Acetyl-L-serine [cytosol] => O-Acetyl-L-serine [periplasm]
   Genes: WP_007897905.1 or CsakCS931_RS15490 [WP_007899179_1] or eamA [WP_007900143_1] or CsakCS931_RS03815 [WP_012124431_1]

36. Na+/Acetate symport (periplasm) (ACt4pp)
   Acetate [periplasm] + Sodium [periplasm] <=> Acetate [cytosol] + Sodium [cytosol]
   Genes: WP_029039677.1

37. Adenine transport via proton symport (reversible) (periplasm) (ADEt2rpp)
   Adenine [periplasm] + H+ [periplasm] <=> Adenine [cytosol] + H+ [cytosol]
   Genes: CsakCS931_RS16430 [WP_004387709_1] or CsakCS931_RS16065 [WP_004388039_1] or WP_029039674.1

38. Adenosine transport in via proton symport (periplasm) (ADNt2pp)
   Adenosine [periplasm] + H+ [periplasm] <=> Adenosine [cytosol] + H+ [cytosol]
   Genes: CsakCS931_RS08535 [WP_004387577_1] or CsakCS931_RS01555 [WP_007851542_1]

39. 2-oxoglutarate reversible transport via symport (periplasm) (AKGt2rpp)
   2-Oxoglutarate [periplasm] + H+ [periplasm] <=> 2-Oxoglutarate [cytosol] + H+ [cytosol]
   Genes: WP_007897198.1

40. L-alanine transport via ABC system (periplasm) (ALAabcpp)
   ATP [cytosol] + H2O [cytosol] + L-Alanine [periplasm] => ADP [cytosol] + L-Alanine [cytosol] + H+ [cytosol] + Phosphate [cytosol]
   Genes: livH [WP_004384851_1] and CsakCS931_RS17355 [WP_004384852_1] and livF [WP_007778906_1] and livG [WP_007778908_1] and WP_029039087.1

41. D-alanyl-D-alanine (DalaDala) transport via ABC system (periplasm) (ALAALAabcpp)
   ATP [cytosol] + H2O [cytosol] + D-Alanyl-D-alanine [periplasm] => ADP [cytosol] + D-Alanyl-D-alanine [cytosol] + H+ [cytosol] + Phosphate [cytosol]
   Genes: WP_004387621.1 and dppF [WP_007797331_1] and dppB [WP_007895616_1] and dppC [WP_007895619_1] and dppA [WP_012126310_1]

42. L-alanine transport in via proton symport (periplasm) (ALAt2pp)
   L-Alanine [periplasm] + H+ [periplasm] => L-Alanine [cytosol] + H+ [cytosol]
   Genes: cycA [WP_004385314_1] or thrP [WP_004387260_1]

43. L-alanine transport in via sodium symport (periplasm) (ALAt4pp)
   L-Alanine [periplasm] + Sodium [periplasm] => L-Alanine [cytosol] + Sodium [cytosol]
   Genes: WP_007889151.1

44. Allantoin transport in via proton symport (periplasm) (ALLTNt2rpp)
   Allantoin [periplasm] + H+ [periplasm] <=> Allantoin [cytosol] + H+ [cytosol]

45. Arbutin transport via PEP:Pyr PTS (periplasm) (ARBTptspp)
   Phosphoenolpyruvate [cytosol] + Arbutin [periplasm] => Arbutin 6-phosphate [cytosol] + Pyruvate [cytosol]
   Genes: (ptsH [WP_000487600_1] and CsakCS931_RS13325 [WP_007889342_1] and ptsI [WP_007893743_1]) or (ptsH [WP_000487600_1] and WP_007889344.1 and ptsI [WP_007893743_1])

46. L-asparagine reversible transport via proton symport (periplasm) (ASNt2rpp)
   L-Asparagine [periplasm] + H+ [periplasm] <=> L-Asparagine [cytosol] + H+ [cytosol]
   Genes: ansP [WP_007848558_1]

47. Arsenite efflux via ATP hydrolysis (periplasm) (ASO3t8pp), EC 3.6.3.16
   Arsenite [cytosol] + ATP [cytosol] + H2O [cytosol] => ADP [cytosol] + H+ [cytosol] + Phosphate [cytosol] + Arsenite [periplasm]
   Genes: WP_007779001.1

48. Arsenate reversible transport via symport (periplasm) (ASO4rt2rpp)
   H+ [periplasm] + Arsenate [periplasm] <=> Arsenate [cytosol] + H+ [cytosol]

49. L-aspartate transport via ABC system (periplasm) (ASPabcpp), EC 3.6.3.21
   ATP [cytosol] + H2O [cytosol] + L-Aspartate [periplasm] => ADP [cytosol] + L-Aspartate [cytosol] + H+ [cytosol] + Phosphate [cytosol]
   Genes: (CsakCS931_RS14465 [WP_004385331_1] and CsakCS931_RS14475 [WP_004385333_1] and CsakCS931_RS14480 [WP_007894287_1] and CsakCS931_RS14470 [WP_007894289_1]) or (gltK [WP_004387196_1] and CsakCS931_RS10275 [WP_007781806_1] and CsakCS931_RS10285 [WP_007848253_1] and CsakCS931_RS10270 [WP_007900523_1])

50. Aspartate transport via proton symport (2 H) (periplasm) (ASPt2_2pp)
   L-Aspartate [periplasm] + 2 H+ [periplasm] => L-Aspartate [cytosol] + 2 H+ [cytosol]
   Genes: CsakCS931_RS17095 [WP_004387635_1]

51. L-asparate transport via proton symport (3 H) (periplasm) (ASPt2_3pp)
   L-Aspartate [periplasm] + 3 H+ [periplasm] => L-Aspartate [cytosol] + 3 H+ [cytosol]
   Genes: CsakCS931_RS18560 [WP_007887530_1] or WP_029039205.1

52. L-aspartate transport in via proton symport (periplasm) (ASPt2pp)
   L-Aspartate [periplasm] + H+ [periplasm] => L-Aspartate [cytosol] + H+ [cytosol]
   Genes: gltP [WP_029039679_1]

53. Beta-alanine transport in via proton symport (periplasm) (BALAt2pp)
   Beta-Alanine [periplasm] + H+ [periplasm] => Beta-Alanine [cytosol] + H+ [cytosol]
   Genes: cycA [WP_004385314_1] or thrP [WP_004387260_1]

54. Butanol transport via proton symport (periplasm) (BTOHt2rpp)
   H+ [periplasm] + Butanol [periplasm] <=> H+ [cytosol] + Butanol [cytosol]

55. Butanesulfonate transport via ABC system (periplasm) (BUTSO3abcpp)
   ATP [cytosol] + H2O [cytosol] + Butanesulfonate [periplasm] => ADP [cytosol] + Butanesulfonate [cytosol] + H+ [cytosol] + Phosphate [cytosol]
   Genes: (tauC [WP_004386805_1] and tauB [WP_007891718_1] and tauA [WP_007891720_1]) or (CsakCS931_RS08775 [WP_007898095_1] and ssuC [WP_007898102_1] and WP_007898105.1)

56. Cellobiose transport via PEPPyr PTS (CELBpts)
   Phosphoenolpyruvate [cytosol] + Cellobiose [extracellular space] => Pyruvate [cytosol] + 6pgg c [cytosol]
   Genes: npr [WP_004385097_1] and CsakCS931_RS07265 [WP_007894059_1] and ptsP [WP_007894428_1]

57. L-Cysteinylglycine (Cys-Gly) transport via ABC system (periplasm) (CGLYabcpp)
   ATP [cytosol] + H2O [cytosol] + Cys-Gly [periplasm] => ADP [cytosol] + Cys-Gly [cytosol] + H+ [cytosol] + Phosphate [cytosol]
   Genes: WP_004387621.1 and dppF [WP_007797331_1] and dppB [WP_007895616_1] and dppC [WP_007895619_1] and dppA [WP_012126310_1]

58. Choline transport via ABC system (periplasm) (CHLabcpp)
   ATP [cytosol] + H2O [cytosol] + Choline [periplasm] => ADP [cytosol] + Choline [cytosol] + H+ [cytosol] + Phosphate [cytosol]
   Genes: (osmV [WP_004387233_1] and osmW [WP_004387234_1] and osmX [WP_007901453_1]) or (osmV [WP_004387233_1] and osmY [WP_004387236_1] and osmX [WP_007901453_1]) or (CsakCS931_RS02795 [WP_007869323_1] and WP_007899555.1 and WP_007899559.1 and CsakCS931_RS02790 [WP_007899565_1])

59. Choline transport via proton symport (periplasm) (CHLt2pp)
   Choline [periplasm] + H+ [periplasm] => Choline [cytosol] + H+ [cytosol]
   Genes: CsakCS931_RS06955 [WP_029038951_1]

60. Chitobiose transport via PEP:Pyr PTS (periplasm) (CHTBSptspp)
   Phosphoenolpyruvate [cytosol] + N,N'-diacetylchitobiose [periplasm] => Diacetylchitobiose-6-phosphate [cytosol] + Pyruvate [cytosol]
   Genes: ptsI [WP_007893743_1]

61. Citrate transport out via proton antiport (periplasm) (CITt3pp)
   Citrate [cytosol] + H+ [periplasm] => H+ [cytosol] + Citrate [periplasm]

62. CO2 transporter via diffusion (periplasm) (CO2tpp)
   CO2 [periplasm] <=> CO2 [cytosol]
   Genes: none (spontaneous)

63. L-carnitine transport via ABC system (periplasm) (CRNabcpp)
   ATP [cytosol] + H2O [cytosol] + L-Carnitine [periplasm] => ADP [cytosol] + L-Carnitine [cytosol] + H+ [cytosol] + Phosphate [cytosol]
   Genes: (osmV [WP_004387233_1] and osmW [WP_004387234_1] and osmX [WP_007901453_1]) or (osmV [WP_004387233_1] and osmY [WP_004387236_1] and osmX [WP_007901453_1]) or (proX [WP_007894633_1] and proV [WP_007894639_1] and proW [WP_029039622_1])

64. L-carnitine outward transport (H+ antiport) (CRNt2rpp)
   L-Carnitine [periplasm] + H+ [periplasm] <=> L-Carnitine [cytosol] + H+ [cytosol]
   Genes: CsakCS931_RS12945 [WP_007889142_1] or proP [WP_007894028_1]

65. D-carnitine transport via ABC system (periplasm) (CRNDabcpp)
   ATP [cytosol] + H2O [cytosol] + D-Carnitine [periplasm] => ADP [cytosol] + D-Carnitine [cytosol] + H+ [cytosol] + Phosphate [cytosol]
   Genes: proX [WP_007894633_1] and proV [WP_007894639_1] and proW [WP_029039622_1]

66. D-carnitine outward transport (H+ antiport) (CRNDt2rpp)
   D-Carnitine [periplasm] + H+ [periplasm] <=> D-Carnitine [cytosol] + H+ [cytosol]
   Genes: CsakCS931_RS12945 [WP_007889142_1] or proP [WP_007894028_1]

67. Cytosine transport in via proton symport (periplasm) (CSNt2pp)
   Cytosine [periplasm] + H+ [periplasm] => Cytosine [cytosol] + H+ [cytosol]
   Genes: codB [WP_007889341_1]

68. Crotonobetaine transport via ABC system (periplasm) (CTBTabcpp)
   ATP [cytosol] + H2O [cytosol] + Crotonobetaine [periplasm] => ADP [cytosol] + Crotonobetaine [cytosol] + H+ [cytosol] + Phosphate [cytosol]
   Genes: proX [WP_007894633_1] and proV [WP_007894639_1] and proW [WP_029039622_1]

69. Cronobetaine outward transport (H+ antiport) (CTBTt2rpp)
   Crotonobetaine [periplasm] + H+ [periplasm] <=> Crotonobetaine [cytosol] + H+ [cytosol]
   Genes: CsakCS931_RS12945 [WP_007889142_1] or proP [WP_007894028_1]

70. Cyanate transport via proton symport (periplasm) (CYNTt2pp)
   Cyanate [periplasm] + H+ [periplasm] => Cyanate [cytosol] + H+ [cytosol]
   Genes: WP_029038976.1

71. D-cysteine uptake via ABC system (periplasm) (CYSDabcpp)
   ATP [cytosol] + H2O [cytosol] + D-Cysteine [periplasm] => ADP [cytosol] + D-Cysteine [cytosol] + H+ [cytosol] + Phosphate [cytosol]

72. Cytidine transport in via proton symport (periplasm) (CYTDt2pp)
   Cytidine [periplasm] + H+ [periplasm] <=> Cytidine [cytosol] + H+ [cytosol]
   Genes: CsakCS931_RS08535 [WP_004387577_1] or CsakCS931_RS01555 [WP_007851542_1]

73. Deoxyadenosine transport in via proton symport (periplasm) (DADNt2pp)
   Deoxyadenosine [periplasm] + H+ [periplasm] => Deoxyadenosine [cytosol] + H+ [cytosol]
   Genes: CsakCS931_RS08535 [WP_004387577_1] or CsakCS931_RS01555 [WP_007851542_1]

74. D-alanine transport in via proton symport (periplasm) (DALAt2pp)
   D-Alanine [periplasm] + H+ [periplasm] => D-Alanine [cytosol] + H+ [cytosol]
   Genes: cycA [WP_004385314_1] or thrP [WP_004387260_1]

75. M-diaminopimelic acid ABC transport (periplasm) (DAPabcpp)
   ATP [cytosol] + H2O [cytosol] + Meso-2,6-Diaminoheptanedioate [periplasm] => Meso-2,6-Diaminoheptanedioate [cytosol] + ADP [cytosol] + H+ [cytosol] + Phosphate [cytosol]

76. Deoxycytidine transport in via proton symport (periplasm) (DCYTt2pp)
   Deoxycytidine [periplasm] + H+ [periplasm] => Deoxycytidine [cytosol] + H+ [cytosol]
   Genes: CsakCS931_RS08535 [WP_004387577_1] or CsakCS931_RS01555 [WP_007851542_1]

77. 2-dehydro-3-deoxy-D-gluconate transport via proton symport, reversible (periplasm) (DDGLCNt2rpp)
   2-Dehydro-3-deoxy-D-gluconate [periplasm] + H+ [periplasm] <=> 2-Dehydro-3-deoxy-D-gluconate [cytosol] + H+ [cytosol]
   Genes: WP_015386315.1

78. D-lactate transport via proton symport (periplasm) (D_LACt2pp)
   H+ [periplasm] + D-Lactate [periplasm] <=> H+ [cytosol] + D-Lactate [cytosol]
   Genes: WP_007892459.1 or WP_007893606.1

79. D-serine transport in via proton symport (periplasm) (DSERt2pp)
   H+ [periplasm] + D-Serine [periplasm] => H+ [cytosol] + D-Serine [cytosol]
   Genes: cycA [WP_004385314_1] or thrP [WP_004387260_1]

80. Deoxyuridine transport in via proton symport (periplasm) (DURIt2pp)
   Deoxyuridine [periplasm] + H+ [periplasm] => Deoxyuridine [cytosol] + H+ [cytosol]
   Genes: CsakCS931_RS08535 [WP_004387577_1] or CsakCS931_RS01555 [WP_007851542_1]

81. 1-deoxy-d-xyluose transport (DXYLUDtpp)
   H+ [periplasm] + 1-deoxy-D-xylulose [periplasm] => 1-deoxy-D-xylulose [cytosol] + H+ [cytosol]

82. Ethanesulfonate transport via ABC system (periplasm) (ETHSO3abcpp)
   ATP [cytosol] + H2O [cytosol] + Ethanesulfonate [periplasm] => ADP [cytosol] + Ethanesulfonate [cytosol] + H+ [cytosol] + Phosphate [cytosol]
   Genes: CsakCS931_RS08775 [WP_007898095_1] and ssuC [WP_007898102_1] and WP_007898105.1

83. Ethanol reversible transport via diffusion (periplasm) (ETOHtrpp)
   Ethanol [periplasm] <=> Ethanol [cytosol]
   Genes: none (spontaneous)

84. Fructose-6-phosphate transport via phosphate antiport (periplasm) (F6Pt6_2pp)
   2 Phosphate [cytosol] + D-Fructose 6-phosphate [periplasm] => D-Fructose 6-phosphate [cytosol] + 2 Phosphate [periplasm]

85. Formaldehyde transport via diffusion (periplasm) (FALDtpp)
   Formaldehyde [periplasm] <=> Formaldehyde [cytosol]
   Genes: none (spontaneous)

86. Iron (II) transport via ABC system (GTP) (periplasm) (FE2Gabcpp)
   GTP [cytosol] + H2O [cytosol] + Fe2+ [periplasm] => Fe2+ [cytosol] + GDP [cytosol] + H+ [cytosol] + Phosphate [cytosol]
   Genes: ychF [WP_004387866_1]

87. Iron (III) transport via ABC system (GTP) (periplasm) (FE3Gabcpp)
   GTP [cytosol] + H2O [cytosol] + Fe3+ [periplasm] => Fe3+ [cytosol] + GDP [cytosol] + H+ [cytosol] + Phosphate [cytosol]
   Genes: ychF [WP_004387866_1]

88. Enterochelin transport (secretion) (FEENTERtpp)
   Enterochelin [cytosol] + H+ [periplasm] => H+ [cytosol] + Enterochelin [periplasm]
   Genes: entS [WP_007893817_1]

89. Fructoselysine transport via proton symport (periplasm) (FRULYSt2pp)
   Fructoselysine [periplasm] + H+ [periplasm] => Fructoselysine [cytosol] + H+ [cytosol]
   Genes: frlA [WP_004386585_1]

90. Fructose transport via PEP:Pyr PTS (f6p generating) (periplasm) (FRUpts2pp)
   Phosphoenolpyruvate [cytosol] + D-Fructose [periplasm] => D-Fructose 6-phosphate [cytosol] + Pyruvate [cytosol]
   Genes: ptsH [WP_000487600_1] and CsakCS931_RS04295 [WP_004386694_1] and manX [WP_007868556_1] and ptsI [WP_007893743_1] and WP_038860106.1

91. D-fructose transport via PEP:Pyr PTS (periplasm) (FRUptspp)
   Phosphoenolpyruvate [cytosol] + D-Fructose [periplasm] => D-Fructose 1-phosphate [cytosol] + Pyruvate [cytosol]
   Genes: ptsH [WP_000487600_1] and fruB [WP_007890799_1] and fruA [WP_007890800_1] and ptsI [WP_007893743_1]

92. D-fructuronate transport via proton symport, reversible (periplasm) (FRUURt2rpp)
   D-Fructuronate [periplasm] + H+ [periplasm] <=> D-Fructuronate [cytosol] + H+ [cytosol]
   Genes: CsakCS931_RS10800 [WP_004385034_1]

93. L-fucose transport via proton symport (periplasm) (FUCtpp)
   L-Fucose [periplasm] + H+ [periplasm] <=> L-Fucose [cytosol] + H+ [cytosol]

94. Fumarate transport via proton symport (2 H) (periplasm) (FUMt2_2pp)
   Fumarate [periplasm] + 2 H+ [periplasm] => Fumarate [cytosol] + 2 H+ [cytosol]
   Genes: CsakCS931_RS17095 [WP_004387635_1]

95. Succinate:fumarate antiporter (periplasm) (SUCFUMtpp)
   Succinate [cytosol] + Fumarate [periplasm] <=> Fumarate [cytosol] + Succinate [periplasm]
   Genes: CsakCS931_RS18560 [WP_007887530_1] or dcuC [WP_029039176_1] or WP_029039205.1

96. Succinate transport via proton symport (2 H) (periplasm) (SUCCt2_2pp)
   2 H+ [periplasm] + Succinate [periplasm] => 2 H+ [cytosol] + Succinate [cytosol]
   Genes: CsakCS931_RS17095 [WP_004387635_1]

97. Tartrate/succinate antiporter (periplasm) (TARTRt7pp)
   Succinate [cytosol] + L-tartrate [periplasm] <=> L-tartrate [cytosol] + Succinate [periplasm]

98. Succintate transport via proton symport (3 H) (periplasm) (SUCCt2_3pp)
   3 H+ [periplasm] + Succinate [periplasm] => 3 H+ [cytosol] + Succinate [cytosol]
   Genes: CsakCS931_RS18560 [WP_007887530_1] or WP_029039205.1

99. Fumarate transport via proton symport (3 H) (periplasm) (FUMt2_3pp)
   Fumarate [periplasm] + 3 H+ [periplasm] => Fumarate [cytosol] + 3 H+ [cytosol]
   Genes: CsakCS931_RS18560 [WP_007887530_1] or dcuC [WP_029039176_1] or WP_029039205.1

100. Sn-glycerol-3-phosphocholine transport via ABC system (periplasm) (G3PCabcpp)
   ATP [cytosol] + H2O [cytosol] + Sn-Glycero-3-phosphocholine [periplasm] => ADP [cytosol] + Sn-Glycero-3-phosphocholine [cytosol] + H+ [cytosol] + Phosphate [cytosol]
   Genes: ugpA [WP_004388002_1] and ugpE [WP_007852757_1] and CsakCS931_RS17390 [WP_007871694_1] and ugpB [WP_032976220_1]

101. Sn-glycerol-3-phosphoethanolamine transport via ABC system (periplasm) (G3PEabcpp)
   ATP [cytosol] + H2O [cytosol] + Sn-Glycero-3-phosphoethanolamine [periplasm] => ADP [cytosol] + Sn-Glycero-3-phosphoethanolamine [cytosol] + H+ [cytosol] + Phosphate [cytosol]
   Genes: ugpA [WP_004388002_1] and ugpE [WP_007852757_1] and CsakCS931_RS17390 [WP_007871694_1] and ugpB [WP_032976220_1]

102. Sn-glycerol-3-phosphoglycerol transport via ABC system (periplasm) (G3PGabcpp)
   ATP [cytosol] + H2O [cytosol] + Glycerophosphoglycerol [periplasm] => ADP [cytosol] + Glycerophosphoglycerol [cytosol] + H+ [cytosol] + Phosphate [cytosol]
   Genes: ugpA [WP_004388002_1] and ugpE [WP_007852757_1] and CsakCS931_RS17390 [WP_007871694_1] and ugpB [WP_032976220_1]

103. Sn-glycerol-3-phosphoethanolamine transport via ABC system (periplasm) (G3PIabcpp)
   ATP [cytosol] + H2O [cytosol] + Sn-Glycero-3-phospho-1-inositol [periplasm] => ADP [cytosol] + Sn-Glycero-3-phospho-1-inositol [cytosol] + H+ [cytosol] + Phosphate [cytosol]
   Genes: ugpA [WP_004388002_1] and ugpE [WP_007852757_1] and CsakCS931_RS17390 [WP_007871694_1] and ugpB [WP_032976220_1]

104. Sn-glycerol-3-phosphoserine transport via ABC system (periplasm) (G3PSabcpp)
   ATP [cytosol] + H2O [cytosol] + Glycerophosphoserine [periplasm] => ADP [cytosol] + Glycerophosphoserine [cytosol] + H+ [cytosol] + Phosphate [cytosol]
   Genes: ugpA [WP_004388002_1] and ugpE [WP_007852757_1] and CsakCS931_RS17390 [WP_007871694_1] and ugpB [WP_032976220_1]

105. D-galactose transport via ABC system (periplasm) (GALabcpp), EC 3.6.3.17
   ATP [cytosol] + H2O [cytosol] + D-Galactose [periplasm] => ADP [cytosol] + D-Galactose [cytosol] + H+ [cytosol] + Phosphate [cytosol]
   Genes: (mglA [WP_004387465_1] and mglC [WP_004387466_1] and mglB [WP_007899453_1]) or (ytfQ [WP_004388180_1] and WP_007897844.1 and ytfT [WP_007897846_1] and ytfR [WP_007897849_1])

106. D-galactonate transport via proton symport (periplasm) (GALCTNt2pp)
   D-Galactonate [periplasm] + H+ [periplasm] => D-Galactonate [cytosol] + H+ [cytosol]
   Genes: WP_029039571.1

107. D-galactarte transport via proton symport, reversible (periplasm) (GALCTt2rpp)
   D-Galactarate [periplasm] + H+ [periplasm] <=> D-Galactarate [cytosol] + H+ [cytosol]

108. D-galactose transport in via proton symport (periplasm) (GALt2pp)
   D-Galactose [periplasm] + H+ [periplasm] => D-Galactose [cytosol] + H+ [cytosol]
   Genes: CsakCS931_RS19680 [WP_007796137_1]

109. Galactitol transport via PEP:Pyr PTS (periplasm) (GALTptspp)
   Phosphoenolpyruvate [cytosol] + Galactitol [periplasm] => Galactitol 1-phosphate [cytosol] + Pyruvate [cytosol]

110. D-galacturonate transport via proton symport, reversible (periplasm) (GALURt2rpp)
   D-Galacturonate [periplasm] + H+ [periplasm] <=> D-Galacturonate [cytosol] + H+ [cytosol]
   Genes: CsakCS931_RS13715 [WP_007872954_1] or CsakCS931_RS05770 [WP_007901437_1] or CsakCS931_RS06990 [WP_029038954_1]

111. D-Glucosamine 6-phosphate transport via phosphate antiport (periplasm) (GAM6Pt6_2pp)
   2 Phosphate [cytosol] + D-Glucosamine 6-phosphate [periplasm] => D-Glucosamine 6-phosphate [cytosol] + 2 Phosphate [periplasm]

112. D-glucosamine transport via PEP:Pyr PTS (periplasm) (GAMptspp)
   Phosphoenolpyruvate [cytosol] + D-Glucosamine [periplasm] => D-Glucosamine 6-phosphate [cytosol] + Pyruvate [cytosol]
   Genes: ptsH [WP_000487600_1] and CsakCS931_RS04295 [WP_004386694_1] and manX [WP_007868556_1] and ptsI [WP_007893743_1] and WP_038860106.1

113. D-glucose transport via ABC system (periplasm) (GLCabcpp), EC 3.6.3.17
   ATP [cytosol] + H2O [cytosol] + D-Glucose [periplasm] => ADP [cytosol] + D-Glucose [cytosol] + H+ [cytosol] + Phosphate [cytosol]
   Genes: mglA [WP_004387465_1] and mglC [WP_004387466_1] and mglB [WP_007899453_1]

114. D-gluconate transport via proton symport, reversible (periplasm) (GLCNt2rpp)
   D-Gluconate [periplasm] + H+ [periplasm] <=> D-Gluconate [cytosol] + H+ [cytosol]
   Genes: CsakCS931_RS10800 [WP_004385034_1] or gntU [WP_014727889_1]

115. D-glucose transport via PEP:Pyr PTS (periplasm) (GLCptspp)
   Phosphoenolpyruvate [cytosol] + D-Glucose [periplasm] => D-Glucose 6-phosphate [cytosol] + Pyruvate [cytosol]
   Genes: (ptsH [WP_000487600_1] and crr [WP_004385842_1]) or (ptsH [WP_000487600_1] and ptsG [WP_004385186_1] and crr [WP_004385842_1]) or (ptsH [WP_000487600_1] and ptsG [WP_004385186_1] and crr [WP_004385842_1] and ptsI [WP_007893743_1]) or (ptsH [WP_000487600_1] and crr [WP_004385842_1] and WP_007890866.1 and ptsI [WP_007893743_1]) or (ptsH [WP_000487600_1] and CsakCS931_RS04295 [WP_004386694_1] and manX [WP_007868556_1] and ptsI [WP_007893743_1] and WP_038860106.1)

116. D-glucarate transport via proton symport, reversible (periplasm) (GLCRt2rpp)
   D-Glucarate [periplasm] + H+ [periplasm] <=> D-Glucarate [cytosol] + H+ [cytosol]

117. D-glucose transport in via proton symport (periplasm) (GLCt2pp)
   D-Glucose [periplasm] + H+ [periplasm] => D-Glucose [cytosol] + H+ [cytosol]
   Genes: CsakCS931_RS19680 [WP_007796137_1]

118. D-glucuronate transport via proton symport, reversible (periplasm) (GLCURt2rpp)
   D-Glucuronate [periplasm] + H+ [periplasm] <=> D-Glucuronate [cytosol] + H+ [cytosol]
   Genes: CsakCS931_RS13715 [WP_007872954_1] or CsakCS931_RS05770 [WP_007901437_1] or WP_015386315.1 or CsakCS931_RS06990 [WP_029038954_1]

119. L-glutamine transport via ABC system (periplasm) (GLNabcpp), EC 3.6.3.21
   ATP [cytosol] + H2O [cytosol] + L-Glutamine [periplasm] => ADP [cytosol] + L-Glutamine [cytosol] + H+ [cytosol] + Phosphate [cytosol]
   Genes: glnP [WP_004388457_1] and glnQ [WP_004388458_1] and glnH [WP_007782268_1]

120. L-glutamate transport via ABC system (periplasm) (GLUabcpp), EC 3.6.3.21
   ATP [cytosol] + H2O [cytosol] + L-Glutamate [periplasm] => ADP [cytosol] + L-Glutamate [cytosol] + H+ [cytosol] + Phosphate [cytosol]
   Genes: (CsakCS931_RS14465 [WP_004385331_1] and CsakCS931_RS14475 [WP_004385333_1] and CsakCS931_RS14480 [WP_007894287_1] and CsakCS931_RS14470 [WP_007894289_1]) or (gltK [WP_004387196_1] and CsakCS931_RS10275 [WP_007781806_1] and CsakCS931_RS10285 [WP_007848253_1] and CsakCS931_RS10270 [WP_007900523_1])

121. L-glutamate transport via proton symport, reversible (periplasm) (GLUt2rpp)
   L-Glutamate [periplasm] + H+ [periplasm] <=> L-Glutamate [cytosol] + H+ [cytosol]
   Genes: gltP [WP_029039679_1]

122. Glyceraldehyde facilitated diffusion (periplasm) (GLYALDtpp)
   D-Glyceraldehyde [periplasm] <=> D-Glyceraldehyde [cytosol]
   Genes: CsakCS931_RS15310 [WP_007892463_1]

123. Glycine betaine transport via ABC system (periplasm) (GLYBabcpp)
   ATP [cytosol] + H2O [cytosol] + Glycine betaine [periplasm] => ADP [cytosol] + Glycine betaine [cytosol] + H+ [cytosol] + Phosphate [cytosol]
   Genes: (osmV [WP_004387233_1] and osmW [WP_004387234_1] and osmX [WP_007901453_1]) or (osmV [WP_004387233_1] and osmY [WP_004387236_1] and osmX [WP_007901453_1]) or (CsakCS931_RS02795 [WP_007869323_1] and WP_007899555.1 and WP_007899559.1 and CsakCS931_RS02790 [WP_007899565_1])

124. Glycine betaine transport via proton symport (periplasm) (GLYBt2pp)
   Glycine betaine [periplasm] + H+ [periplasm] => Glycine betaine [cytosol] + H+ [cytosol]
   Genes: proP [WP_007894028_1]

125. Sn-Glycerol 2-phosphate transport via ABC system (periplasm) (GLYC2Pabcpp)
   ATP [cytosol] + H2O [cytosol] + Glycerol 2-phosphate [periplasm] => ADP [cytosol] + Glycerol 2-phosphate [cytosol] + H+ [cytosol] + Phosphate [cytosol]
   Genes: ugpA [WP_004388002_1] and ugpE [WP_007852757_1] and CsakCS931_RS17390 [WP_007871694_1] and ugpB [WP_032976220_1]

126. Sn-Glycerol 3-phosphate transport via ABC system (periplasm) (GLYC3Pabcpp), EC 3.6.3.20
   ATP [cytosol] + H2O [cytosol] + Glycerol 3-phosphate [periplasm] => ADP [cytosol] + Glycerol 3-phosphate [cytosol] + H+ [cytosol] + Phosphate [cytosol]
   Genes: ugpA [WP_004388002_1] and ugpE [WP_007852757_1] and CsakCS931_RS17390 [WP_007871694_1] and ugpB [WP_032976220_1]

127. Glycerol-3-phosphate : phosphate antiporter (periplasm) (GLYC3Pt6pp)
   Phosphate [cytosol] + Glycerol 3-phosphate [periplasm] => Glycerol 3-phosphate [cytosol] + Phosphate [periplasm]
   Genes: WP_007897472.1

128. D-glycerate transport via proton symport, reversible (periplasm) (GLYCAt2rpp)
   (R)-Glycerate [periplasm] + H+ [periplasm] <=> (R)-Glycerate [cytosol] + H+ [cytosol]

129. Glycolate transport via proton symport, reversible (periplasm) (GLYCLTt2rpp)
   Glycolate [periplasm] + H+ [periplasm] <=> Glycolate [cytosol] + H+ [cytosol]
   Genes: WP_007892459.1 or WP_007893606.1

130. Glycolate transport via sodium symport (periplasm) (GLYCLTt4pp)
   Glycolate [periplasm] + Sodium [periplasm] => Glycolate [cytosol] + Sodium [cytosol]
   Genes: WP_029039677.1

131. Glycerol transport via channel (periplasm) (GLYCtpp)
   Glycerol [cytosol] <=> Glycerol [periplasm]
   Genes: CsakCS931_RS15310 [WP_007892463_1] (can also be spontaneous)

132. Glycine transport in via proton symport (periplasm) (GLYt2pp)
   Glycine [periplasm] + H+ [periplasm] => Glycine [cytosol] + H+ [cytosol]
   Genes: cycA [WP_004385314_1] or thrP [WP_004387260_1]

133. Glycine transport in via sodium symport (periplasm) (GLYt4pp)
   Glycine [periplasm] + Sodium [periplasm] => Glycine [cytosol] + Sodium [cytosol]
   Genes: WP_007889151.1

134. Guanine transport in via proton symport (periplasm) (GUAt2pp)
   Guanine [periplasm] + H+ [periplasm] => Guanine [cytosol] + H+ [cytosol]
   Genes: CsakCS931_RS16430 [WP_004387709_1]

135. H2O transport via diffusion (periplasm) (H2Otpp)
   H2O [periplasm] <=> H2O [cytosol]
   Genes: aqpZ [WP_007893443_1] (can also be spontaneous)

136. H2s transport (periplasm) (H2St1pp)
   Hydrogen sulfide [cytosol] => Hydrogen sulfide [periplasm]
   Genes: none (spontaneous)

137. Hydrogen transport diffusion (periplasm) (H2tpp)
   H2 [periplasm] <=> H2 [cytosol]
   Genes: none (spontaneous)

138. L-histidine transport via ABC system (periplasm) (HISabcpp), EC 3.6.3.21
   ATP [cytosol] + H2O [cytosol] + L-Histidine [periplasm] => ADP [cytosol] + H+ [cytosol] + L-Histidine [cytosol] + Phosphate [cytosol]
   Genes: (CsakCS931_RS14465 [WP_004385331_1] and CsakCS931_RS14475 [WP_004385333_1] and CsakCS931_RS14480 [WP_007894287_1] and CsakCS931_RS14470 [WP_007894289_1]) or (CsakCS931_RS02120 [WP_004386651_1] and hisP [WP_004386652_1] and CsakCS931_RS02115 [WP_007776841_1] and WP_029039255.1)

139. L-histidine reversible transport via proton symport (periplasm) (HISt2rpp)
   H+ [periplasm] + L-Histidine [periplasm] <=> H+ [cytosol] + L-Histidine [cytosol]
   Genes: aroP [WP_029039307_1]

140. L-homoserineserine efflux via proton symport (HOMt2pp)
   L-Homoserine [cytosol] + H+ [periplasm] => H+ [cytosol] + L-Homoserine [periplasm]
   Genes: rhtB [WP_007891395_1] or rhtA [WP_007902071_1]

141. L-isoleucine transport via ABC system (periplasm) (ILEabcpp)
   ATP [cytosol] + H2O [cytosol] + L-Isoleucine [periplasm] => ADP [cytosol] + H+ [cytosol] + L-Isoleucine [cytosol] + Phosphate [cytosol]
   Genes: (CsakCS931_RS14465 [WP_004385331_1] and CsakCS931_RS14475 [WP_004385333_1] and CsakCS931_RS14480 [WP_007894287_1] and CsakCS931_RS14470 [WP_007894289_1]) or (livH [WP_004384851_1] and CsakCS931_RS17355 [WP_004384852_1] and livF [WP_007778906_1] and livG [WP_007778908_1] and WP_029039087.1)

142. L-isoleucine reversible transport via proton symport (periplasm) (ILEt2rpp)
   H+ [periplasm] + L-Isoleucine [periplasm] <=> H+ [cytosol] + L-Isoleucine [cytosol]
   Genes: brnQ [WP_007902236_1]

143. Isethionate transport via ABC system (periplasm) (ISETACabcpp)
   ATP [cytosol] + H2O [cytosol] + Isethionic acid [periplasm] => ADP [cytosol] + H+ [cytosol] + Isethionic acid [cytosol] + Phosphate [cytosol]
   Genes: (tauC [WP_004386805_1] and tauB [WP_007891718_1] and tauA [WP_007891720_1]) or (CsakCS931_RS08775 [WP_007898095_1] and ssuC [WP_007898102_1] and WP_007898105.1)

144. KDO(2)-lipid IV A transport via ABC system (periplasm) (K2L4Aabcpp)
   ATP [cytosol] + H2O [cytosol] + KDO(2)-lipid IV(A) [cytosol] => ADP [cytosol] + H+ [cytosol] + Phosphate [cytosol] + KDO(2)-lipid IV(A) [periplasm]
   Genes: msbA [WP_004387352_1] or CsakCS931_RS11070 [WP_007865262_1]

145. L-alanyl-D-glutamate transport in via proton symport (periplasm) (LALADGLUtpp)
   L-alanine-D-glutamate [periplasm] + H+ [periplasm] => L-alanine-D-glutamate [cytosol] + H+ [cytosol]
   Genes: WP_029038937.1

146. L-alanyl-L-glutamate transport in via proton symport (periplasm) (LALALGLUtpp)
   L-alanine-L-glutamate [periplasm] + H+ [periplasm] => L-alanine-L-glutamate [cytosol] + H+ [cytosol]
   Genes: WP_029038937.1

147. L-leucine transport via ABC system (periplasm) (LEUabcpp)
   ATP [cytosol] + H2O [cytosol] + L-Leucine [periplasm] => ADP [cytosol] + H+ [cytosol] + L-Leucine [cytosol] + Phosphate [cytosol]
   Genes: (CsakCS931_RS14465 [WP_004385331_1] and CsakCS931_RS14475 [WP_004385333_1] and CsakCS931_RS14480 [WP_007894287_1] and CsakCS931_RS14470 [WP_007894289_1]) or (livH [WP_004384851_1] and CsakCS931_RS17355 [WP_004384852_1] and livF [WP_007778906_1] and livG [WP_007778908_1] and CsakCS931_RS17345 [WP_007899883_1]) or (livH [WP_004384851_1] and CsakCS931_RS17355 [WP_004384852_1] and livF [WP_007778906_1] and livG [WP_007778908_1] and WP_029039087.1)